2015_04_30_model (marichards/methanococcus): Histidine metabolism
Organism: an organism or community that the file does not name
10 reactions and 12 genes.
The model file names no subsystems; reactions are grouped by the subsystem or pathway that their identifiers have in BiGG, VMH, KEGG or MetaCyc, so a group may be only a fragment of its pathway.

- 2-Oxoglutarate + L-histidinol-phosphate ⇌ L-Glutamate + imidazole_acetol-phosphate in the cytosol. 5-Amino-2-oxopentanoate:2-oxoglutarate aminotransferase (EC 2.6.1.9), encoded by mmp1216 and mmp1527.
- ATP + PRPP → PPi + Phosphoribosyl-ATP in the cytosol. 1-(5-Phospho-D-ribosyl)-ATP:pyrophosphate phosphoribosyl-transferase (EC 2.4.2.17), encoded by mmp0947.
- H2O + Phosphoribosyl-ATP → PPi + Phosphoribosyl-AMP in the cytosol. Phosphoribosyl-ATP pyrophosphohydrolase (EC 3.6.1.31), encoded by mmp0280 and mmp0051.
- H2O + Phosphoribosyl-AMP ⇌ phosphoribosylformiminoaicar-phosphate in the cytosol. 1-(5-phospho-D-ribosyl)-AMP 1,6-hydrolase (EC 3.5.4.19), encoded by mmp0280 and mmp0051.
- phosphoribosylformiminoaicar-phosphate ⇌ phosphoribulosylformimino-AICAR-phosphate in the cytosol. N-(5'-Phospho-D-ribosylformimino)-5-amino-1- (EC 5.3.1.16), encoded by mmp0417.
- L-Glutamine + phosphoribulosylformimino-AICAR-phosphate → H + L-Glutamate + AICAR + D-erythro-imidazol-glycerol-phosphate in the cytosol. Imidazole-glycerol-3-phosphate synthase (EC 2.4.2.-, 4.1.3.-, 4.3.2.10), encoded by (mmp0256 or mmp1082) and (mmp1722 or mmp1083).
- D-erythro-imidazol-glycerol-phosphate → H2O + imidazole_acetol-phosphate in the cytosol. D-erythro-1-(Imidazol-4-yl)glycerol 3-phosphate hydro-lyase (EC 4.2.1.19), encoded by mmp0548.
- H2O + L-histidinol-phosphate → H + Phosphate + L-Histidinol in the cytosol. L-Histidinol-phosphate phosphohydrolase (EC 3.1.3.15), encoded by mmp0548.
- NAD + L-Histidinol ⇌ H + NADH + L-Histidinal in the cytosol. L-Histidinol:NAD+ oxidoreductase (EC 1.1.1.23), encoded by mmp0968.
- H2O + NAD + L-Histidinal → 2 H + NADH + L-Histidine in the cytosol. L-Histidinal:NAD+ oxidoreductase (EC 1.1.1.23), encoded by mmp0968.

Genes: mmp0280, mmp0051, mmp0417, mmp1216, mmp1527, mmp0968, mmp0548, mmp0947, mmp0256, mmp1082, mmp1722, mmp1083